Glycine, serine and threonine metabolism in Sorghum bicolor
Subsystem of Sorghum_bicolor_SEED_model (dengxiao01/model_contorl), a genome-scale metabolic model of Sorghum bicolor. It holds 24 reactions and 24 genes.
The model file names no subsystems; reactions are grouped by the subsystem or pathway that their identifiers have in BiGG, VMH, KEGG or MetaCyc, so a group may be only a fragment of its pathway.

1. Glycine:2-oxoglutarate aminotransferase (rxn00275_d0), EC 2.6.1.4, 2.6.1.44
   2-Oxoglutarate + Glycine ⇌ L-Glutamate + Glyoxalate  (stroma_0)
   Genes: Sobic.002G006600.1 or (Sobic.002G006600.1 or Sobic.001G488200.1 or Sobic.001G379000.1 or Sobic.009G172500.1 or Sobic.007G213700.1)

2. 3-Phosphoserine:2-oxoglutarate aminotransferase (rxn02914_d0), EC 2.6.1.52
   2-Oxoglutarate + phosphoserine ⇌ L-Glutamate + 3-Phosphonooxypyruvate  (stroma_0)
   Genes: Sobic.001G498500.1

3. 3-Phospho-D-glycerate:NAD+ 2-oxidoreductase (rxn01101_d0), EC 1.1.1.95
   NAD + 3-Phosphoglycerate ⇌ NADH + H+ + 3-Phosphonooxypyruvate  (stroma_0)
   Genes: unknown gene

4. Glycine:2-oxoglutarate aminotransferase (rxn00275_m0), EC 2.6.1.4, 2.6.1.44
   2-Oxoglutarate + Glycine ⇌ L-Glutamate + Glyoxalate  (mitochondria_0)
   Genes: Sobic.002G006600.1 or Sobic.001G488200.1 or Sobic.001G379000.1 or Sobic.009G172500.1 or Sobic.007G213700.1

5. ATP:L-aspartate 4-phosphotransferase (rxn00337_d0), EC 2.7.2.4
   ATP + L-Aspartate ⇌ ADP + 4-Phospho-L-aspartate  (stroma_0)
   Genes: Sobic.002G155100.1 or Sobic.002G111800.1 or Sobic.003G412100.1 or Sobic.001G011700.1

6. L-Aspartate-4-semialdehyde:NADP+ oxidoreductase (phosphorylating) (rxn01643_d0), EC 1.2.1.11
   NADP + Phosphate + L-Aspartate4-semialdehyde ⇌ NADPH + H+ + 4-Phospho-L-aspartate  (stroma_0)
   Genes: Sobic.001G081900.1

7. O phospho L serine phosphohydrolase d0 (rxn00420_d0), EC 3.1.3.3
   H2O + phosphoserine ⇌ Phosphate + L-Serine  (stroma_0)
   Genes: Sobic.005G194900.1

8. 5,10-Methylenetetrahydrofolate:glycine hydroxymethyltransferase (rxn00692_d0), EC 2.1.2.1
   H2O + Glycine + 5-10-Methylenetetrahydrofolate ⇌ L-Serine + Tetrahydrofolate  (stroma_0)
   Genes: Sobic.003G373600.1 or Sobic.008G144800.1 or Sobic.005G113300.1

9. L threonine acetaldehyde lyase glycine forming (rxn00541_c0), EC 4.1.2.5
   L-Threonine ⇌ Glycine + Acetaldehyde  (cytosol_0)
   Genes: (Sobic.006G147700.1 or Sobic.006G147600.1) or (Sobic.006G147700.1 or Sobic.006G147600.1)

10. 5,10-Methylenetetrahydrofolate:glycine hydroxymethyltransferase (rxn00692_c0), EC 2.1.2.1
   H2O + Glycine + 5-10-Methylenetetrahydrofolate ⇌ L-Serine + Tetrahydrofolate  (cytosol_0)
   Genes: Sobic.003G373600.1 or Sobic.008G144800.1 or Sobic.005G113300.1

11. serine racemase (rxn00425_c0), EC 5.1.1.10, 5.1.1.18
   L-Serine ⇌ D-Serine  (cytosol_0)
   Genes: unknown gene

12. D-serine ammonia-lyase (rxn00166_c0), EC 4.3.1.18
   D-Serine → NH3 + Pyruvate  (cytosol_0)
   Genes: unknown gene

13. 5,10-Methylenetetrahydrofolate:glycine hydroxymethyltransferase (rxn00692_m0), EC 2.1.2.1
   H2O + Glycine + 5-10-Methylenetetrahydrofolate ⇌ L-Serine + Tetrahydrofolate  (mitochondria_0)
   Genes: Sobic.003G373600.1 or Sobic.008G144800.1 or Sobic.005G113300.1

14. D Glycerate NAD plus 2 oxidoreductase d0 (rxn01011_d0), EC 1.1.1.26, 1.1.1.29, 1.1.1.81
   NAD + Glycerate ⇌ NADH + H+ + Hydroxypyruvate  (stroma_0)
   Genes: Sobic.004G001300.1

15. D Glycerate NAD plus 2 oxidoreductase x0 (rxn01011_x0), EC 1.1.1.26, 1.1.1.29, 1.1.1.81
   NAD + Glycerate ⇌ NADH + H+ + Hydroxypyruvate  (peroxisome_0)
   Genes: Sobic.004G001300.1

16. L-Serine:glyoxylate aminotransferase (rxn00424_x0), EC 2.6.1.45
   Glyoxalate + L-Serine ⇌ Glycine + Hydroxypyruvate  (peroxisome_0)
   Genes: Sobic.007G213700.1

17. Glycine:2-oxoglutarate aminotransferase (rxn00275_x0), EC 2.6.1.4, 2.6.1.44
   2-Oxoglutarate + Glycine ⇌ L-Glutamate + Glyoxalate  (peroxisome_0)
   Genes: Sobic.002G006600.1 or (Sobic.002G006600.1 or Sobic.001G488200.1 or Sobic.001G379000.1 or Sobic.009G172500.1 or Sobic.007G213700.1)

18. ATP:(R)-glycerate 3-phosphotransferase (rxn01102_d0), EC 2.7.1.31
   ATP + Glycerate → ADP + H+ + 3-Phosphoglycerate  (stroma_0)
   Genes: Sobic.003G259200.1 or Sobic.009G004100.1

19. L-Homoserine:NAD+ oxidoreductase (rxn01301_d0), EC 1.1.1.3
   NAD + L-Homoserine ⇌ NADH + H+ + L-Aspartate4-semialdehyde  (stroma_0)
   Genes: (Sobic.002G155100.1 or Sobic.002G111800.1 or Sobic.003G412100.1 or Sobic.001G011700.1) or Sobic.002G155100.1

20. L-Homoserine:NADP+ oxidoreductase (rxn01302_d0), EC 1.1.1.3
   NADP + L-Homoserine ⇌ NADPH + H+ + L-Aspartate4-semialdehyde  (stroma_0)
   Genes: (Sobic.002G155100.1 or Sobic.002G111800.1 or Sobic.003G412100.1 or Sobic.001G011700.1) or Sobic.002G155100.1

21. L-Aspartate-4-semialdehyde:NADP+ oxidoreductase (phosphorylating) (rxn01643_c0), EC 1.2.1.11
   NADP + Phosphate + L-Aspartate4-semialdehyde ⇌ NADPH + H+ + 4-Phospho-L-aspartate  (cytosol_0)
   Genes: Sobic.001G081900.1

22. homoserine kinase d0 (rxn19905_d0), EC 2.7.1.39
   ATP + L-Homoserine → ADP + H+ + O-Phospho-L-homoserine  (stroma_0)
   Genes: Sobic.004G357900.1

23. O phospho L homoserine phosphate lyase adding waterL threonine forming d0 (rxn01069_d0), EC 4.2.3.1, 4.2.99.2
   H2O + O-Phospho-L-homoserine ⇌ Phosphate + L-Threonine  (stroma_0)
   Genes: Sobic.009G220000.1 or Sobic.003G265400.1

24. L threonine ammonia lyase 2 oxobutanoate forming d0 (rxn00737_d0), EC 4.3.1.19
   L-Threonine → NH3 + 2-Oxobutyrate  (stroma_0)
   Genes: Sobic.001G116100.1

Genes: Sobic.002G006600.1, Sobic.001G488200.1, Sobic.001G379000.1, Sobic.009G172500.1, Sobic.007G213700.1, Sobic.002G155100.1, Sobic.002G111800.1, Sobic.003G412100.1, Sobic.001G011700.1, Sobic.005G194900.1, Sobic.006G147700.1, Sobic.006G147600.1, Sobic.003G373600.1, Sobic.008G144800.1, Sobic.005G113300.1, Sobic.001G116100.1, Sobic.004G001300.1, Sobic.009G220000.1, Sobic.003G265400.1, Sobic.003G259200.1, Sobic.009G004100.1, Sobic.001G081900.1, Sobic.001G498500.1, Sobic.004G357900.1